Peptidoglycan biosynthesis in an organism or community that the file does not name
Subsystem of bin4.mdl (vicru93/Community-scale-metabolic-modelling-in-AD), a genome-scale metabolic model of an organism or community that the file does not name. It holds 5 reactions and 4 genes.
The model file names no subsystems; reactions are grouped by the subsystem or pathway that their identifiers have in BiGG, VMH, KEGG or MetaCyc, so a group may be only a fragment of its pathway.

1. UDP-N-acetylmuramoyl-L-alanyl-D-glutamyl-L-lysine:alanyl-D-alanine (rxn03141_c0), EC 6.3.2.10
   ATP + Ala-Ala + UDP-N-acetylmuramoyl-L-alanyl-gamma-D-glutamyl-L-lysine -> ADP + Phosphate + H+ + UDPMurAc(oyl-L-Ala-D-gamma-Glu-L-Lys-D-Ala-D-Ala)  (cytosol)
   Genes: bin4.fa_assembly.RAST.CDS.629 and bin4.fa_assembly.RAST.CDS.629_mRNA

2. UDPMurAc(oyl-L-Ala-D-gamma-Glu-L-Lys-D-Ala-D-Ala):undecaprenyl-phosphate phospho-N-acetylmuramoyl-pentapeptide-transferase (rxn03903_c0), EC 2.7.8.13
   Undecaprenylphosphate + UDPMurAc(oyl-L-Ala-D-gamma-Glu-L-Lys-D-Ala-D-Ala) <-> UMP + MurAc(oyl-L-Ala-D-gamma-Glu-L-Lys-D-Ala-D-Ala)-diphospho- undecaprenol  (cytosol)
   Genes: bin4.fa_assembly.RAST.CDS.628_mRNA and bin4.fa_assembly.RAST.CDS.628

3. UDP-N-acetylmuramoyl-L-alanyl-gamma-D-glutamyl-meso-2,6-diaminopimeloyl-D-alanyl-D-alanine:undecaprenyl-phosphate phospho-N-acetylmuramoyl-pentapeptide-transferase (rxn03904_c0), EC 2.7.8.13
   Undecaprenylphosphate + UDP-N-acetylmuramoyl-L-alanyl-D-glutamyl-6-carboxy-L-lysyl-D-alanyl- D-alanine <-> UMP + Undecaprenyl-diphospho-N-acetylmuramoyl-L-alanyl-D-glutamyl-meso-2-6-diaminopimeloyl-D-alanyl-D-alanine  (cytosol)
   Genes: bin4.fa_assembly.RAST.CDS.628_mRNA and bin4.fa_assembly.RAST.CDS.628

4. UDP-N-acetyl-D-glucosamine:undecaprenyl-diphospho-N-acetylmuramoyl-L-alanyl-gamma-D-glutamyl-meso-2,6-diaminopimeloyl-D-alanyl-D-alanine 4-beta-N-acetylglucosaminlytransferase (rxn03408_c0), EC 2.4.1.227
   UDP-N-acetylglucosamine + Undecaprenyl-diphospho-N-acetylmuramoyl-L-alanyl-D-glutamyl-meso-2-6-diaminopimeloyl-D-alanyl-D-alanine -> Undecaprenyl-diphospho-N-acetylmuramoyl--N-acetylglucosamine-L-ala-D-glu-meso-2-6-diaminopimeloyl-D-ala-D-ala + UDP  (cytosol)

5. Undecaprenyl-diphosphate phosphohydrolase (rxn03901_c0), EC 3.6.1.27
   H2O + Bactoprenyl diphosphate -> Phosphate + 2 H+ + Undecaprenylphosphate  (cytosol)

Genes: bin4.fa_assembly.RAST.CDS.628_mRNA, bin4.fa_assembly.RAST.CDS.628, bin4.fa_assembly.RAST.CDS.629, bin4.fa_assembly.RAST.CDS.629_mRNA